AGORA2 Escherichia fergusonii ECD227: Nucleotide salvage pathway
Organism: Escherichia fergusonii ECD227
4 reactions and 4 genes.

1. Adenine Phosphoribosyltransferase (ADPT), EC 2.4.2.7, 2.4.2.8
   Adenine + 5-Phospho-alpha-D-ribose 1-diphosphate → AMP + Diphosphate  (cytosol)
   Genes: ECD227_RS09320

2. Guanine Phosphoribosyltransferase (GUAPRT), EC 2.4.2.22, 2.4.2.7, 2.4.2.8
   Guanine + 5-Phospho-alpha-D-ribose 1-diphosphate → GMP + Diphosphate  (cytosol)
   Genes: ECD227_RS19920 or ECD227_RS08625

3. Hypoxanthine Phosphoribosyltransferase (Hypoxanthine) (HXPRT), EC 2.4.2.8
   Hypoxanthine + 5-Phospho-alpha-D-ribose 1-diphosphate → IMP + Diphosphate  (cytosol)
   Genes: ECD227_RS19920

4. uracil phosphoribosyltransferase (UPPRT), EC 2.4.2.9
   5-Phospho-alpha-D-ribose 1-diphosphate + uracil → Diphosphate + UMP  (cytosol)
   Genes: unknown gene and ECD227_RS17900